Lactobacillus curvatus strain FLEC03 (Tjmoutinho/Lactobacillus): Atrazine degradation
Organism: Latilactobacillus curvatus
4 reactions and 3 genes.
The model file names no subsystems; reactions are grouped by the subsystem or pathway that their identifiers have in BiGG, VMH, KEGG or MetaCyc, so a group may be only a fragment of its pathway.

1. rxn04779 (rxn04779_c), EC 3.5.4.-
   H2O + H+ + Cyromazine <=> NH3 + N-Cyclopropylammeline  (cytosol)
   Genes: 28038__SBML_DOT*SBML_DOT__peg_._973

2. rxn04780 (rxn04780_c), EC 3.5.4.-
   H2O + H+ + N-Cyclopropylammeline <=> NH3 + N-Cyclopropylammelide  (cytosol)
   Genes: 28038__SBML_DOT*SBML_DOT__peg_._973

3. rxn04781 (rxn04781_c), EC 3.5.4.-
   H2O + H+ + N-Cyclopropylammelide <=> Cyanuric acid + Cyclopropylamine  (cytosol)
   Genes: 28038__SBML_DOT*SBML_DOT__peg_._973

4. biuret amidohydrolase (rxn03849_c), EC 3.5.1.84
   H2O + Biuret <=> NH3 + Allophanate  (cytosol)
   Genes: 28038__SBML_DOT*SBML_DOT__peg_._1515 or 28038__SBML_DOT*SBML_DOT__peg_._990